# Xylene degradation - Listeria monocytogenes 10403S (serotype 1/2a)
KEGG pathway lmt00622
Organism: Listeria monocytogenes 10403S (serotype 1/2a) (Prokaryotes > Bacteria > Bacilli > Listeria)
Projected from a reference pathway through KEGG orthologs, so not all of it need apply to this organism.
Class: Metabolism > Xenobiotics biodegradation and metabolism

[Reactions]
4-Methylcatechol => 2-Hydroxy-5-methyl-cis,cis-muconic semialdehyde. 4-Methylcatechol + Oxygen <=> 2-Hydroxy-5-methyl-cis,cis-muconic semialdehyde (R05295, EC 1.13.11.2). Catalysed by catechol 2,3-dioxygenase: LMRG_00333.
2-Hydroxy-5-methyl-cis,cis-muconate <=> 2-Oxo-5-methyl-cis-muconate (R05389, EC 5.3.2.6). Catalysed by 4-oxalocrotonate tautomerase: LMRG_02705.
2,3-Dihydroxytoluene => 2-Hydroxy-6-keto-2,4-heptadienoate. 2,3-Dihydroxytoluene + Oxygen <=> 2-Hydroxy-6-keto-2,4-heptadienoate (R04089, EC 1.13.11.2). Catalysed by catechol 2,3-dioxygenase: LMRG_00333.
